A KEGG organism pathway
Organism: Fundidesulfovibrio sp. YSD1
Projected from a reference pathway through KEGG orthologs, so not all of it need apply to this organism.
Only part of this genome's gene assignments is listed here.

## Reactions
  (2S,4S)-4-Hydroxy-2,3,4,5-tetrahydrodipicolinate => 2,3,4,5-Tetrahydrodipicolinate. 2,3,4,5-Tetrahydrodipicolinate + NAD+ + H2O <=> (2S,4S)-4-Hydroxy-2,3,4,5-tetrahydrodipicolinate + NADH + H+ (R04198, EC 1.17.1.8). Catalysed by 4-hydroxy-tetrahydrodipicolinate reductase: dapB (YSD1_02510).
  (2S,4S)-4-Hydroxy-2,3,4,5-tetrahydrodipicolinate => 2,3,4,5-Tetrahydrodipicolinate. 2,3,4,5-Tetrahydrodipicolinate + NADP+ + H2O <=> (2S,4S)-4-Hydroxy-2,3,4,5-tetrahydrodipicolinate + NADPH + H+ (R04199, EC 1.17.1.8). Catalysed by 4-hydroxy-tetrahydrodipicolinate reductase: dapB.
  Phosphoenolpyruvate => Pyruvate. ATP + Pyruvate <=> ADP + Phosphoenolpyruvate (R00200, EC 2.7.1.40). Catalysed by pyruvate kinase: pyk (YSD1_27160).
  L-Methionine => S-Adenosyl-L-methionine. Orthophosphate + Diphosphate + S-Adenosyl-L-methionine <=> ATP + L-Methionine + H2O (R00177, EC 2.5.1.6). Catalysed by S-adenosylmethionine synthetase: metK (YSD1_17720).
  Phenylpyruvate => L-Phenylalanine. L-Phenylalanine + 2-Oxoglutarate <=> Phenylpyruvate + L-Glutamate (R00694, EC 2.6.1.9). Catalysed by histidinol-phosphate aminotransferase: hisC_1 (YSD1_23230).
  3-(4-Hydroxyphenyl)pyruvate => L-Tyrosine. L-Tyrosine + 2-Oxoglutarate <=> 3-(4-Hydroxyphenyl)pyruvate + L-Glutamate (R00734, EC 2.6.1.9). Catalysed by histidinol-phosphate aminotransferase: hisC_1.
  3-(Imidazol-4-yl)-2-oxopropyl phosphate => L-Histidinol phosphate. L-Histidinol phosphate + 2-Oxoglutarate <=> 3-(Imidazol-4-yl)-2-oxopropyl phosphate + L-Glutamate (R03243, EC 2.6.1.9). Catalysed by histidinol-phosphate aminotransferase: hisC_1.
  Pyruvate => Oxaloacetate. ATP + Pyruvate + HCO3- <=> ADP + Orthophosphate + Oxaloacetate (R00344, EC 6.4.1.1). Catalysed by pyruvate carboxylase: YSD1_07310.

Name of this pathway: Biosynthesis of amino acids - Fundidesulfovibrio sp. YSD1
KEGG pathway fun01230
Class: Pathway map
